A KEGG organism pathway
Organism: Mixta intestinalis (Prokaryotes > Bacteria > Enterobacteria > Mixta) (part 1 of 2)
Genes are placed on KEGG's reference pathway by orthology. The organism may not use every step.

Reaction sequence 1:
1) L-Glutamate => L-Glutamyl-tRNA(Glu). tRNA(Glu) + L-Glutamate + ATP <=> L-Glutamyl-tRNA(Glu) + Diphosphate + AMP (R05578, EC 6.1.1.17). Catalysed by glutamyl-tRNA synthetase: gltX (C7M51_02246).
2) L-Glutamyl-tRNA(Glu) => (S)-4-Amino-5-oxopentanoate. L-Glutamyl-tRNA(Glu) + NADPH + H+ <=> (S)-4-Amino-5-oxopentanoate + tRNA(Glu) + NADP+ (R04109, EC 1.2.1.70). Catalysed by glutamyl-tRNA reductase: hemA (C7M51_01091).
3) (S)-4-Amino-5-oxopentanoate => 5-Aminolevulinate. 5-Aminolevulinate <=> (S)-4-Amino-5-oxopentanoate (R02272, EC 5.4.3.8). Catalysed by glutamate-1-semialdehyde 2,1-aminomutase: hemL (C7M51_00116).
4) 5-Aminolevulinate => Porphobilinogen. 2 5-Aminolevulinate <=> Porphobilinogen + 2 H2O (R00036, EC 4.2.1.24). Catalysed by porphobilinogen synthase: hemB (C7M51_03749).
5) Porphobilinogen => Hydroxymethylbilane. 4 Porphobilinogen + H2O <=> Hydroxymethylbilane + 4 Ammonia (R00084, EC 2.5.1.61). Catalysed by hydroxymethylbilane synthase: hemC (C7M51_03199).
6) Hydroxymethylbilane => Uroporphyrinogen III. Hydroxymethylbilane <=> Uroporphyrinogen III + H2O (R03165, EC 4.2.1.75). Catalysed by uroporphyrinogen-III synthase: hemD (C7M51_03200).
7) Uroporphyrinogen III => Coproporphyrinogen III. Uroporphyrinogen III <=> Coproporphyrinogen III + 4 CO2 (R03197, EC 4.1.1.37). Catalysed by uroporphyrinogen decarboxylase: hemE (C7M51_03118).
8) Coproporphyrinogen III => Protoporphyrinogen IX. Coproporphyrinogen III + Oxygen <=> Protoporphyrinogen IX + 2 CO2 + 2 H2O (R03220, EC 1.3.3.3). Catalysed by coproporphyrinogen III oxidase: hemF (C7M51_02277). Alternatively: Coproporphyrinogen III + 2 S-Adenosyl-L-methionine <=> Protoporphyrinogen IX + 2 CO2 + 2 L-Methionine + 2 5'-Deoxyadenosine (R06895, EC 1.3.98.3). Catalysed by oxygen-independent coproporphyrinogen III oxidase: hemN_2 (C7M51_03439), hemN (C7M51_04358).
9) Protoporphyrinogen IX => Protoporphyrin. Protoporphyrinogen IX + 3 Quinone <=> Protoporphyrin + 3 Hydroquinone (R09489, EC 1.3.5.3). Catalysed by menaquinone-dependent protoporphyrinogen oxidase: hemG (C7M51_03153).
10) Protoporphyrin => Heme. Protoporphyrin + Fe2+ <=> Heme + 2 H+ (R00310, EC 4.98.1.1). Catalysed by protoporphyrin/coproporphyrin ferrochelatase: hemH (C7M51_00439).

Reaction sequence 2:
1) Malonyl-[acyl-carrier protein] => Malonyl-[acp] methyl ester. S-Adenosyl-L-methionine + Malonyl-[acyl-carrier protein] <=> S-Adenosyl-L-homocysteine + Malonyl-[acp] methyl ester (R09543, EC 2.1.1.197). Catalysed by malonyl-CoA O-methyltransferase: bioC (C7M51_00616).
2) Malonyl-[acp] methyl ester => 3-Ketoglutaryl-[acp] methyl ester. Malonyl-[acp] methyl ester + Malonyl-[acyl-carrier protein] <=> 3-Ketoglutaryl-[acp] methyl ester + CO2 + Acyl-carrier protein (R10115, EC 2.3.1.179, 2.3.1.41). Catalysed by 3-oxoacyl-[acyl-carrier-protein] synthase I: C7M51_01535, fabB (C7M51_02136); 3-oxoacyl-[acyl-carrier-protein] synthase II: fabF_5 (C7M51_01730).
3) 3-Ketoglutaryl-[acp] methyl ester => 3-Hydroxyglutaryl-[acp] methyl ester. 3-Ketoglutaryl-[acp] methyl ester + NADPH + H+ <=> 3-Hydroxyglutaryl-[acp] methyl ester + NADP+ (R10116, EC 1.1.1.100). Catalysed by 3-oxoacyl-[acyl-carrier protein] reductase: fabG_2 (C7M51_00829), fabG_3 (C7M51_00905), fabG_4 (C7M51_01728).
4) 3-Hydroxyglutaryl-[acp] methyl ester => Enoylglutaryl-[acp] methyl ester. 3-Hydroxyglutaryl-[acp] methyl ester <=> Enoylglutaryl-[acp] methyl ester + H2O (R10117, EC 4.2.1.59). Catalysed by 3-hydroxyacyl-[acyl-carrier-protein] dehydratase: fabZ_1 (C7M51_00141).
5) Enoylglutaryl-[acp] methyl ester => Glutaryl-[acp] methyl ester. Enoylglutaryl-[acp] methyl ester + NADPH + H+ <=> Glutaryl-[acp] methyl ester + NADP+ (R10118, EC 1.3.1.10). Catalysed by enoyl-[acyl-carrier protein] reductase I: fabI (C7M51_01394).
6) Glutaryl-[acp] methyl ester => 3-Ketopimeloyl-[acp] methyl ester. Glutaryl-[acp] methyl ester + Malonyl-[acyl-carrier protein] <=> 3-Ketopimeloyl-[acp] methyl ester + CO2 + Acyl-carrier protein (R10119, EC 2.3.1.179, 2.3.1.41). Catalysed by 3-oxoacyl-[acyl-carrier-protein] synthase I: C7M51_01535, fabB; 3-oxoacyl-[acyl-carrier-protein] synthase II: fabF_5.
7) 3-Ketopimeloyl-[acp] methyl ester => 3-Hydroxypimeloyl-[acp] methyl ester. 3-Ketopimeloyl-[acp] methyl ester + NADPH + H+ <=> 3-Hydroxypimeloyl-[acp] methyl ester + NADP+ (R10120, EC 1.1.1.100). Catalysed by 3-oxoacyl-[acyl-carrier protein] reductase: fabG_2, fabG_3, fabG_4.
8) 3-Hydroxypimeloyl-[acp] methyl ester => Enoylpimeloyl-[acp] methyl ester. 3-Hydroxypimeloyl-[acp] methyl ester <=> Enoylpimeloyl-[acp] methyl ester + H2O (R10121, EC 4.2.1.59). Catalysed by 3-hydroxyacyl-[acyl-carrier-protein] dehydratase: fabZ_1.
9) Enoylpimeloyl-[acp] methyl ester => Pimeloyl-[acyl-carrier protein] methyl ester. Enoylpimeloyl-[acp] methyl ester + NADPH + H+ <=> Pimeloyl-[acyl-carrier protein] methyl ester + NADP+ (R10122, EC 1.3.1.10). Catalysed by enoyl-[acyl-carrier protein] reductase I: fabI.
10) Pimeloyl-[acyl-carrier protein] methyl ester => Pimeloyl-[acyl-carrier protein]. Pimeloyl-[acyl-carrier protein] methyl ester + H2O <=> Pimeloyl-[acyl-carrier protein] + Methanol (R09725, EC 3.1.1.85). Catalysed by pimeloyl-[acyl-carrier protein] methyl ester esterase: bioH (C7M51_03836).

Reaction sequence 3:
1) GTP => 2,5-Diamino-6-(5-phospho-D-ribosylamino)pyrimidin-4(3H)-one. GTP + 4 H2O <=> Formate + 2,5-Diamino-6-(5-phospho-D-ribosylamino)pyrimidin-4(3H)-one + 2 Orthophosphate (R00425, EC 3.5.4.25). Catalysed by GTP cyclohydrolase II: ribA (C7M51_01419).
2) 2,5-Diamino-6-(5-phospho-D-ribosylamino)pyrimidin-4(3H)-one => 5-Amino-6-(5'-phosphoribosylamino)uracil. 2,5-Diamino-6-(5-phospho-D-ribosylamino)pyrimidin-4(3H)-one + H2O <=> 5-Amino-6-(5'-phosphoribosylamino)uracil + Ammonia (R03459, EC 3.5.4.26). Catalysed by diaminohydroxyphosphoribosylaminopyrimidine deaminase / 5-amino-6-(5-phosphoribosylamino)uracil reductase: ribD (C7M51_00380).
3) 5-Amino-6-(5'-phosphoribosylamino)uracil => 5-Amino-6-(5'-phospho-D-ribitylamino)uracil. 5-Amino-6-(5'-phospho-D-ribitylamino)uracil + NADP+ <=> 5-Amino-6-(5'-phosphoribosylamino)uracil + NADPH + H+ (R03458, EC 1.1.1.193). Catalysed by diaminohydroxyphosphoribosylaminopyrimidine deaminase / 5-amino-6-(5-phosphoribosylamino)uracil reductase: ribD.
4) 5-Amino-6-(5'-phospho-D-ribitylamino)uracil => 5-Amino-6-(1-D-ribitylamino)uracil. 5-Amino-6-(5'-phospho-D-ribitylamino)uracil + H2O <=> 5-Amino-6-(1-D-ribitylamino)uracil + Orthophosphate (R07280, EC 3.1.3.104). Catalysed by FMN hydrolase / 5-amino-6-(5-phospho-D-ribitylamino)uracil phosphatase: ybjI (C7M51_00497); FMN hydrolase / 5-amino-6-(5-phospho-D-ribitylamino)uracil phosphatase: yigB (C7M51_03190).
5) New starting compound: D-Ribulose 5-phosphate => L-3,4-Dihydroxybutan-2-one 4-phosphate. D-Ribulose 5-phosphate <=> L-3,4-Dihydroxybutan-2-one 4-phosphate + Formate (R07281, EC 4.1.99.12). Catalysed by 3,4-dihydroxy 2-butanone 4-phosphate synthase: ribB (C7M51_02759).
6) 5-Amino-6-(1-D-ribitylamino)uracil + L-3,4-Dihydroxybutan-2-one 4-phosphate => 6,7-Dimethyl-8-(D-ribityl)lumazine. 5-Amino-6-(1-D-ribitylamino)uracil + L-3,4-Dihydroxybutan-2-one 4-phosphate <=> 6,7-Dimethyl-8-(D-ribityl)lumazine + 2 H2O + Orthophosphate (R04457, EC 2.5.1.78). Catalysed by 6,7-dimethyl-8-ribityllumazine synthase: ribE (C7M51_00381).
7) 6,7-Dimethyl-8-(D-ribityl)lumazine => Riboflavin. 2 6,7-Dimethyl-8-(D-ribityl)lumazine <=> Riboflavin + 5-Amino-6-(1-D-ribitylamino)uracil (R00066, EC 2.5.1.9). Catalysed by riboflavin synthase: ribC (C7M51_01176).
8) Riboflavin => FMN. ATP + Riboflavin <=> ADP + FMN (R00549, EC 2.7.1.26). Catalysed by riboflavin kinase / FMN adenylyltransferase: ribF (C7M51_04328).
9) FMN => FAD. ATP + FMN <=> Diphosphate + FAD (R00161, EC 2.7.7.2). Catalysed by riboflavin kinase / FMN adenylyltransferase: ribF.

Reaction sequence 4:
1) Chorismate <=> Isochorismate (R01717, EC 5.4.4.2). Catalysed by menaquinone-specific isochorismate synthase: menF (C7M51_02080).
2) Isochorismate => 2-Succinyl-5-enolpyruvyl-6-hydroxy-3-cyclohexene-1-carboxylate. Isochorismate + 2-Oxoglutarate <=> 2-Succinyl-5-enolpyruvyl-6-hydroxy-3-cyclohexene-1-carboxylate + CO2 (R08165, EC 2.2.1.9). Catalysed by 2-succinyl-5-enolpyruvyl-6-hydroxy-3-cyclohexene-1-carboxylate synthase: menD (C7M51_02079).
3) 2-Succinyl-5-enolpyruvyl-6-hydroxy-3-cyclohexene-1-carboxylate => (1R,6R)-6-Hydroxy-2-succinylcyclohexa-2,4-diene-1-carboxylate. 2-Succinyl-5-enolpyruvyl-6-hydroxy-3-cyclohexene-1-carboxylate <=> (1R,6R)-6-Hydroxy-2-succinylcyclohexa-2,4-diene-1-carboxylate + Pyruvate (R08166, EC 4.2.99.20). Catalysed by 2-succinyl-6-hydroxy-2,4-cyclohexadiene-1-carboxylate synthase: menH (C7M51_02078).
4) (1R,6R)-6-Hydroxy-2-succinylcyclohexa-2,4-diene-1-carboxylate => 2-Succinylbenzoate. 2-Succinylbenzoate + H2O <=> (1R,6R)-6-Hydroxy-2-succinylcyclohexa-2,4-diene-1-carboxylate (R04031, EC 4.2.1.113). Catalysed by o-succinylbenzoate synthase: menC (C7M51_02076).
5) 2-Succinylbenzoate => 2-Succinylbenzoyl-CoA. ATP + 2-Succinylbenzoate + CoA <=> AMP + Diphosphate + 2-Succinylbenzoyl-CoA (R04030, EC 6.2.1.26). Catalysed by o-succinylbenzoate---CoA ligase: menE (C7M51_02075).
6) 2-Succinylbenzoyl-CoA => 1,4-Dihydroxy-2-naphthoyl-CoA. 2-Succinylbenzoyl-CoA <=> 1,4-Dihydroxy-2-naphthoyl-CoA + H2O (R07263, EC 4.1.3.36). Catalysed by naphthoate synthase: menB (C7M51_02077).
7) 1,4-Dihydroxy-2-naphthoyl-CoA => 1,4-Dihydroxy-2-naphthoate. 1,4-Dihydroxy-2-naphthoyl-CoA + H2O <=> 1,4-Dihydroxy-2-naphthoate + CoA (R07262, EC 3.1.2.28). Catalysed by 1,4-dihydroxy-2-naphthoyl-CoA hydrolase: menI (C7M51_01161).
8) 1,4-Dihydroxy-2-naphthoate + all-trans-Polyprenyl diphosphate => Demethylmenaquinol. all-trans-Polyprenyl diphosphate + 1,4-Dihydroxy-2-naphthoate <=> Demethylmenaquinol + Diphosphate + CO2 (R10757, EC 2.5.1.74). Catalysed by 1,4-dihydroxy-2-naphthoate polyprenyltransferase: menA (C7M51_03272).
9) Demethylmenaquinol => Menaquinol. Demethylmenaquinol + S-Adenosyl-L-methionine <=> Menaquinol + S-Adenosyl-L-homocysteine (R09736, EC 2.1.1.163). Catalysed by demethylmenaquinone methyltransferase / 2-methoxy-6-polyprenyl-1,4-benzoquinol methylase: ubiE_1 (C7M51_03168).

Reaction sequence 5:
1) Chorismate <=> 4-Hydroxybenzoate. 4-Hydroxybenzoate + Pyruvate <=> Chorismate (R01302, EC 4.1.3.40). Catalysed by chorismate lyase: ubiC (C7M51_03090).
2) 4-Hydroxybenzoate + all-trans-Polyprenyl diphosphate => 4-Hydroxy-3-polyprenylbenzoate. all-trans-Polyprenyl diphosphate + 4-Hydroxybenzoate <=> 4-Hydroxy-3-polyprenylbenzoate + Diphosphate (R05000, EC 2.5.1.39). Catalysed by 4-hydroxybenzoate polyprenyltransferase: ubiA (C7M51_03089).
3) 4-Hydroxy-3-polyprenylbenzoate => 2-Polyprenylphenol. 2-Polyprenylphenol + CO2 <=> 4-Hydroxy-3-polyprenylbenzoate (R04985, EC 4.1.1.98). Catalysed by 4-hydroxy-3-polyprenylbenzoate decarboxylase: ubiD (C7M51_03160); flavin prenyltransferase: ubiX (C7M51_02120).
4) 2-Polyprenylphenol => 2-Polyprenyl-6-hydroxyphenol. 2-Polyprenylphenol + NADPH + H+ + Oxygen <=> 2-Polyprenyl-6-hydroxyphenol + NADP+ + H2O (R08768, EC 1.14.13.240). Catalysed by 2-polyprenylphenol 6-hydroxylase: ubiI (C7M51_02622).
5) 2-Polyprenyl-6-hydroxyphenol => 2-Polyprenyl-6-methoxyphenol. 2-Polyprenyl-6-hydroxyphenol + S-Adenosyl-L-methionine <=> 2-Polyprenyl-6-methoxyphenol + S-Adenosyl-L-homocysteine (R08769, EC 2.1.1.222). Catalysed by 2-polyprenyl-6-hydroxyphenyl methylase / 3-demethylubiquinone-9 3-methyltransferase: ubiG (C7M51_02052).
6) 2-Polyprenyl-6-methoxyphenol => 2-Methoxy-6-all-trans-polyprenyl-1,4-benzoquinol. 2-Polyprenyl-6-methoxyphenol + Oxygen <=> 2-Methoxy-6-all-trans-polyprenyl-1,4-benzoquinol + H2O (R12658, EC 1.14.13.-). Catalysed by 2-octaprenyl-6-methoxyphenol hydroxylase: ubiH (C7M51_02623).
7) 2-Methoxy-6-all-trans-polyprenyl-1,4-benzoquinol => 5-Methoxy-2-methyl-3-(all-trans-polyprenyl)benzene-1,4-diol. S-Adenosyl-L-methionine + 2-Methoxy-6-all-trans-polyprenyl-1,4-benzoquinol <=> S-Adenosyl-L-homocysteine + 5-Methoxy-2-methyl-3-(all-trans-polyprenyl)benzene-1,4-diol (R09737, EC 2.1.1.201). Catalysed by demethylmenaquinone methyltransferase / 2-methoxy-6-polyprenyl-1,4-benzoquinol methylase: ubiE_1.
8) 5-Methoxy-2-methyl-3-(all-trans-polyprenyl)benzene-1,4-diol => 3-Demethylubiquinol. 5-Methoxy-2-methyl-3-(all-trans-polyprenyl)benzene-1,4-diol + Reduced acceptor + Oxygen <=> 3-Demethylubiquinol + Acceptor + H2O (R12067, EC 1.14.99.60). Catalysed by 3-demethoxyubiquinol 3-hydroxylase: ubiF (C7M51_00529).
9) 3-Demethylubiquinol => Ubiquinol. S-Adenosyl-L-methionine + 3-Demethylubiquinol <=> S-Adenosyl-L-homocysteine + Ubiquinol (R12657, EC 2.1.1.64). Catalysed by 2-polyprenyl-6-hydroxyphenyl methylase / 3-demethylubiquinone-9 3-methyltransferase: ubiG.

Reaction sequence 6 (genes listed for only part of it):
1) GTP => Formamidopyrimidine nucleoside triphosphate. GTP + H2O <=> Formamidopyrimidine nucleoside triphosphate (R00428, EC 3.5.4.16). Catalysed by GTP cyclohydrolase IA: folE (C7M51_01990).
2) Formamidopyrimidine nucleoside triphosphate => 2,5-Diaminopyrimidine nucleoside triphosphate. Formamidopyrimidine nucleoside triphosphate + H2O <=> 2,5-Diaminopyrimidine nucleoside triphosphate + Formate (R05046, EC 3.5.4.16). Catalysed by GTP cyclohydrolase IA: folE.
3) 2,5-Diaminopyrimidine nucleoside triphosphate <=> 2,5-Diamino-6-(5'-triphosphoryl-3',4'-trihydroxy-2'-oxopentyl)-amino-4-oxopyrimidine (R05048, EC 3.5.4.16). Catalysed by GTP cyclohydrolase IA: folE.
4) 2,5-Diamino-6-(5'-triphosphoryl-3',4'-trihydroxy-2'-oxopentyl)-amino-4-oxopyrimidine => 7,8-Dihydroneopterin 3'-triphosphate. 7,8-Dihydroneopterin 3'-triphosphate + H2O <=> 2,5-Diamino-6-(5'-triphosphoryl-3',4'-trihydroxy-2'-oxopentyl)-amino-4-oxopyrimidine (R04639, EC 3.5.4.16). Catalysed by GTP cyclohydrolase IA: folE.
5) 7,8-Dihydroneopterin 3'-triphosphate => Dihydroneopterin phosphate. 7,8-Dihydroneopterin 3'-triphosphate + H2O <=> Dihydroneopterin phosphate + Diphosphate (R04638, EC 3.6.1.67). Catalysed by dihydroneopterin triphosphate diphosphatase: nudB (C7M51_01643).
6) Dihydroneopterin phosphate => 7,8-Dihydroneopterin. Reaction R04621. No gene is listed for this step.
  Alternative to steps 5-6: 7,8-Dihydroneopterin 3'-triphosphate => 7,8-Dihydroneopterin. 7,8-Dihydroneopterin 3'-triphosphate + 3 H2O <=> 7,8-Dihydroneopterin + 3 Orthophosphate (R04620, EC 3.1.3.1). Catalysed by alkaline phosphatase: phoA (C7M51_01686).
7) 7,8-Dihydroneopterin => 6-(Hydroxymethyl)-7,8-dihydropterin. 7,8-Dihydroneopterin <=> Glycolaldehyde + 6-(Hydroxymethyl)-7,8-dihydropterin (R03504, EC 4.1.2.25). Catalysed by 7,8-dihydroneopterin aldolase/epimerase/oxygenase: folB (C7M51_02767).
8) 6-(Hydroxymethyl)-7,8-dihydropterin => 6-Hydroxymethyl-7,8-dihydropterin diphosphate. ATP + 6-(Hydroxymethyl)-7,8-dihydropterin <=> AMP + 6-Hydroxymethyl-7,8-dihydropterin diphosphate (R03503, EC 2.7.6.3). Catalysed by 2-amino-4-hydroxy-6-hydroxymethyldihydropteridine diphosphokinase: folK (C7M51_00103).
9) From the product of step 7: 6-(Hydroxymethyl)-7,8-dihydropterin => Dihydropteroate. 6-(Hydroxymethyl)-7,8-dihydropterin + 4-Aminobenzoate <=> Dihydropteroate + H2O (R03066, EC 2.5.1.15). Catalysed by dihydropteroate synthase: folP (C7M51_04048).
10) From the product of step 8: 6-Hydroxymethyl-7,8-dihydropterin diphosphate => Dihydropteroate. 6-Hydroxymethyl-7,8-dihydropterin diphosphate + 4-Aminobenzoate <=> Diphosphate + Dihydropteroate (R03067, EC 2.5.1.15). Catalysed by dihydropteroate synthase: folP.
11) Dihydropteroate => Dihydrofolate. ATP + Dihydropteroate + L-Glutamate <=> ADP + Orthophosphate + Dihydrofolate (R02237, EC 6.3.2.12, 6.3.2.17). Catalysed by dihydrofolate synthase / folylpolyglutamate synthase: folC (C7M51_02127).
12) Dihydrofolate <=> Tetrahydrofolate. Tetrahydrofolate + NAD+ <=> Dihydrofolate + NADH + H+ (R00936, EC 1.5.1.3). Catalysed by dihydrofolate reductase: folA (C7M51_04339). Alternatively: Tetrahydrofolate + NADP+ <=> Dihydrofolate + NADPH + H+ (R00939, EC 1.5.1.3). Catalysed by dihydrofolate reductase: folA.

Reaction sequence 7 (genes listed for only part of it):
1) Sulfur-carrier protein => Adenylyl-[sulfur-carrier protein]. Sulfur-carrier protein + ATP <=> Adenylyl-[sulfur-carrier protein] + Diphosphate (R07459, EC 2.7.7.73). Catalysed by sulfur carrier protein ThiS adenylyltransferase: thiF (C7M51_03123).
2) Adenylyl-[sulfur-carrier protein] => Thiocarboxy-[sulfur-carrier protein]. [Enzyme]-S-sulfanylcysteine + Adenylyl-[sulfur-carrier protein] + Reduced acceptor <=> AMP + Thiocarboxy-[sulfur-carrier protein] + [Enzyme]-cysteine + Acceptor (R07461, EC 2.8.1.4). Catalysed by tRNA uracil 4-sulfurtransferase: thiI (C7M51_00389).
3) New starting compound: L-Tyrosine => Iminoglycine. L-Tyrosine + S-Adenosyl-L-methionine + Reduced acceptor <=> Iminoglycine + 4-Cresol + 5'-Deoxyadenosine + L-Methionine + Acceptor (R10246, EC 4.1.99.19). Catalysed by 2-iminoacetate synthase: thiH (C7M51_03126).
4) 1-Deoxy-D-xylulose 5-phosphate + Iminoglycine + Thiocarboxy-[sulfur-carrier protein] => 2-[(2R,5Z)-2-Carboxy-4-methylthiazol-5(2H)-ylidene]ethyl phosphate. 1-Deoxy-D-xylulose 5-phosphate + Iminoglycine + Thiocarboxy-[sulfur-carrier protein] <=> 2-[(2R,5Z)-2-Carboxy-4-methylthiazol-5(2H)-ylidene]ethyl phosphate + Sulfur-carrier protein + 2 H2O (R10247, EC 2.8.1.10). Catalysed by thiazole synthase: thiG (C7M51_03125).
5) 2-[(2R,5Z)-2-Carboxy-4-methylthiazol-5(2H)-ylidene]ethyl phosphate => 2-(2-Carboxy-4-methylthiazol-5-yl)ethyl phosphate. Reaction R09977. No gene is listed for this step.
6) New starting compound: Aminoimidazole ribotide => 4-Amino-2-methyl-5-(phosphooxymethyl)pyrimidine. Aminoimidazole ribotide + S-Adenosyl-L-methionine <=> 4-Amino-2-methyl-5-(phosphooxymethyl)pyrimidine + 5'-Deoxyadenosine + L-Methionine + Formate + CO (R03472, EC 4.1.99.17). Catalysed by phosphomethylpyrimidine synthase: thiC (C7M51_03121).
7) 4-Amino-2-methyl-5-(phosphooxymethyl)pyrimidine => 4-Amino-5-hydroxymethyl-2-methylpyrimidine diphosphate. ATP + 4-Amino-2-methyl-5-(phosphooxymethyl)pyrimidine <=> ADP + 4-Amino-5-hydroxymethyl-2-methylpyrimidine diphosphate (R04509, EC 2.7.4.7). Catalysed by hydroxymethylpyrimidine/phosphomethylpyrimidine kinase: thiD (C7M51_01912).
8) 4-Amino-5-hydroxymethyl-2-methylpyrimidine diphosphate + 2-(2-Carboxy-4-methylthiazol-5-yl)ethyl phosphate => Thiamin monophosphate. 4-Amino-5-hydroxymethyl-2-methylpyrimidine diphosphate + 2-(2-Carboxy-4-methylthiazol-5-yl)ethyl phosphate <=> Thiamin monophosphate + Diphosphate + CO2 (R10712, EC 2.5.1.3). Catalysed by thiamine-phosphate pyrophosphorylase: thiE (C7M51_03122).
9) Thiamin monophosphate => Thiamin diphosphate. ATP + Thiamin monophosphate <=> ADP + Thiamin diphosphate (R00617, EC 2.7.4.16). Catalysed by thiamine-monophosphate kinase: thiL (C7M51_00383).

Reaction sequence 8:
1) L-Glutamyl-tRNA(Glu) => (S)-4-Amino-5-oxopentanoate. Reaction R04109 (hemA), as in step 2 of reaction sequence 1.
2) (S)-4-Amino-5-oxopentanoate => 5-Aminolevulinate. Reaction R02272 (hemL), as in step 3 of reaction sequence 1.
3) 5-Aminolevulinate => Porphobilinogen. Reaction R00036 (hemB), as in step 4 of reaction sequence 1.
4) Porphobilinogen => Hydroxymethylbilane. Reaction R00084 (hemC), as in step 5 of reaction sequence 1.
5) Hydroxymethylbilane => Uroporphyrinogen III. Reaction R03165 (hemD), as in step 6 of reaction sequence 1.
6) Uroporphyrinogen III => Precorrin 2. 2 S-Adenosyl-L-methionine + Uroporphyrinogen III <=> 2 S-Adenosyl-L-homocysteine + Precorrin 2 (R03194, EC 2.1.1.107). Catalysed by uroporphyrin-III C-methyltransferase / precorrin-2 dehydrogenase / sirohydrochlorin ferrochelatase: cysG_1 (C7M51_02532), cysG_2 (C7M51_03866); uroporphyrin-III C-methyltransferase: hemX (C7M51_03201).
7) Precorrin 2 => Sirohydrochlorin. Precorrin 2 + NAD+ <=> Sirohydrochlorin + NADH + H+ (R03947, EC 1.3.1.76). Catalysed by uroporphyrin-III C-methyltransferase / precorrin-2 dehydrogenase / sirohydrochlorin ferrochelatase: cysG_1, cysG_2.
8) Sirohydrochlorin => Siroheme. Siroheme + 2 H+ <=> Fe2+ + Sirohydrochlorin (R02864, EC 4.99.1.4). Catalysed by uroporphyrin-III C-methyltransferase / precorrin-2 dehydrogenase / sirohydrochlorin ferrochelatase: cysG_1, cysG_2.

Reaction sequence 9:
1) Chorismate <=> 4-Hydroxybenzoate. Reaction R01302 (ubiC), as in step 1 of reaction sequence 5.
2) 4-Hydroxybenzoate + all-trans-Polyprenyl diphosphate => 4-Hydroxy-3-polyprenylbenzoate. Reaction R05000 (ubiA), as in step 2 of reaction sequence 5.
3) 4-Hydroxy-3-polyprenylbenzoate => 2-Polyprenylphenol. Reaction R04985 (ubiD, ubiX), as in step 3 of reaction sequence 5.
4) 2-Polyprenylphenol => 2-Polyprenyl-6-hydroxyphenol. 2-Polyprenylphenol + Prephenate + Acceptor <=> 2-Polyprenyl-6-hydroxyphenol + Phenylpyruvate + CO2 + Reduced acceptor (R13439, EC 1.97.1.15). Catalysed by 2-(all-trans-polyprenyl)phenol 6-hydroxylase (prephenate) UbiU: yhbU (C7M51_04070); 2-(all-trans-polyprenyl)phenol 6-hydroxylase (prephenate) UbiV: C7M51_04069.
5) 2-Polyprenyl-6-hydroxyphenol => 2-Polyprenyl-6-methoxyphenol. Reaction R08769 (ubiG), as in step 5 of reaction sequence 5.
6) 2-Polyprenyl-6-methoxyphenol => 2-Methoxy-6-all-trans-polyprenyl-1,4-benzoquinol. 2-Polyprenyl-6-methoxyphenol + Prephenate + Acceptor <=> 2-Methoxy-6-all-trans-polyprenyl-1,4-benzoquinol + Phenylpyruvate + CO2 + Reduced acceptor (R13440, EC 1.97.1.15). Catalysed by 2-(all-trans-polyprenyl)phenol 6-hydroxylase (prephenate) UbiU: yhbU; 2-(all-trans-polyprenyl)phenol 6-hydroxylase (prephenate) UbiV: C7M51_04069.
7) 2-Methoxy-6-all-trans-polyprenyl-1,4-benzoquinol => 5-Methoxy-2-methyl-3-(all-trans-polyprenyl)benzene-1,4-diol. Reaction R09737 (ubiE_1), as in step 7 of reaction sequence 5.

The pathway described above: Biosynthesis of cofactors - Mixta intestinalis
KEGG pathway mint01240
Class: Pathway map
